Butanoate metabolism in Clostridium sp. L2-50
Subsystem of 411489.0 (lanl/friendlyNets), a genome-scale metabolic model of Clostridium sp. L2-50. It holds 4 reactions and 7 genes.
The model file names no subsystems; reactions are grouped by the subsystem or pathway that their identifiers have in BiGG, VMH, KEGG or MetaCyc, so a group may be only a fragment of its pathway.

1. 4-Hydroxybutanoate:NAD+ oxidoreductase, EC 1.1.1.61, 1.2.1.16
   4-Hydroxybutanoate + NAD <=> NADH + H+ + 4-Oxobutanoate  (cytosol)
   Genes: EDO56565.1

2. Acetoacetate:CoA ligase (AMP-forming), EC 6.2.1.16
   Acetoacetate + ATP + CoA => PPi + AMP + H+ + Acetoacetyl-CoA  (cytosol)
   Genes: EDO56526.1 or EDO58397.1 or EDO57667.1 or EDO58839.1

3. butanoyl-CoA:phosphate butanoyltransferase, EC 2.3.1.19
   Phosphate + Butyryl-CoA <=> Butanoylphosphate + CoA  (cytosol)
   Genes: EDO57921.1

4. ATP:butanoate 1-phosphotransferase, EC 2.7.2.7
   Butyrate + ATP <=> ADP + Butanoylphosphate  (cytosol)
   Genes: EDO57922.1

Genes: EDO56565.1, EDO56526.1, EDO58397.1, EDO57667.1, EDO58839.1, EDO57921.1, EDO57922.1